SciMM904wyr1 (JBEI/jqmm): Sphingolipid Metabolism
Organism: Saccharomyces cerevisiae S288C
63 reactions and 21 genes.

1. Sphingoid base phosphate phosphatase  sphinganine 1 phosphatase   endoplasmic reticulum, EC 3.1.3, 3.1.3.-, 3.1.3.4
   H2O + Sphinganine 1-phosphate -> Phosphate + Sphinganine  (endoplasmic reticulum)
   Genes: LCB3 or YSR3

2. Ceramide 1 synthase  24C   endoplasmic reticular
   Sphinganine + tetracosanoyl-CoA (n-C24:0CoA) -> Ceramide-1 (Sphinganine:n-C24:0) + CoA + H+  (endoplasmic reticulum)
   Genes: LAG1 or LAC1 or YDC1

3. Alkaline ceramidase  ceramide 1   endoplasmic reticulum
   Ceramide-1 (Sphinganine:n-C24:0) + CoA + H+ -> Sphinganine + tetracosanoyl-CoA (n-C24:0CoA)  (endoplasmic reticulum)
   Genes: YDC1

4. Ceramide 1 synthase  26C   endoplasmic reticular
   Hexacosanoyl-CoA (n-C26:0CoA) + Sphinganine -> Ceramide-1 (Sphinganine:n-C26:0) + CoA + H+  (endoplasmic reticulum)
   Genes: LAG1 or LAC1 or YDC1

5. Alkaline ceramidase  ceramide 1   endoplasmic reticulum
   Ceramide-1 (Sphinganine:n-C26:0) + CoA + H+ -> Hexacosanoyl-CoA (n-C26:0CoA) + Sphinganine  (endoplasmic reticulum)
   Genes: YDC1

6. Ceramide 2 synthase  26C   endoplasmic reticular
   Hexacosanoyl-CoA (n-C26:0CoA) + Phytosphingosine -> Ceramide-2 (Phytosphingosine:n-C26:0) + CoA + H+  (endoplasmic reticulum)
   Genes: LAG1 or LAC1 or YPC1

7. Alkaline ceramidase  ceramide 2   endoplasmic reticulum
   Ceramide-2 (Phytosphingosine:n-C26:0) + CoA + H+ -> Hexacosanoyl-CoA (n-C26:0CoA) + Phytosphingosine  (endoplasmic reticulum)
   Genes: YDC1 or YPC1

8. Ceramide 2 synthase  24C   endoplasmic reticular
   Phytosphingosine + tetracosanoyl-CoA (n-C24:0CoA) -> Ceramide-2 (Phytosphingosine:n-C24:0) + CoA + H+  (endoplasmic reticulum)
   Genes: LAG1 or LAC1 or YPC1

9. Alkaline ceramidase  ceramide 2   endoplasmic reticulum
   Ceramide-2 (Phytosphingosine:n-C24:0) + CoA + H+ -> Phytosphingosine + tetracosanoyl-CoA (n-C24:0CoA)  (endoplasmic reticulum)
   Genes: YDC1 or YPC1

10. Sphingoid base phosphate phosphatase  phytosphingosine 1 phosphate   endoplasmic reticulum, EC 3.1.3
   H2O + Phytosphingosine 1-phosphate -> Phosphate + Phytosphingosine  (endoplasmic reticulum)
   Genes: LCB3 or YSR3

11. Serine C palmitoyltransferase, EC 2.3.1.50
   H+ + Palmitoyl-CoA (n-C16:0CoA) + L-Serine -> 3-Dehydrosphinganine + CO2 + CoA  (cytosol)
   Genes: (LCB2 and LCB1) and TSC3

12. 3 Dehydrosphinganine reductase, EC 1.1.1.102
   3-Dehydrosphinganine + H+ + NADPH -> NADP+ + Sphinganine  (cytosol)
   Genes: TSC10

13. Ceramide 1 synthase  24C
   Sphinganine + tetracosanoyl-CoA (n-C24:0CoA) -> Ceramide-1 (Sphinganine:n-C24:0) + CoA + H+  (cytosol)
   Genes: LAC1 or LAG1

14. Ceramide 1 hydroxylase  24C
   Ceramide-1 (Sphinganine:n-C24:0) + H+ + NADPH + O2 -> Ceramide-2 (Phytosphingosine:n-C24:0) + H2O + NADP+  (cytosol)
   Genes: SUR2

15. Ceramide 3 synthase  24C
   Ceramide-2 (Phytosphingosine:n-C24:0) + H+ + NADPH + O2 -> Ceramide-3 (Phytosphingosine:n-C24:0OH) + H2O + NADP+  (cytosol)
   Genes: SCS7

16. Inositol phosphorylceramide synthase  ceramide 3  24C   yeast specific
   Ceramide-3 (Phytosphingosine:n-C24:0OH) + 0.01 phosphatidyl-1D-myo-inositol, yeast-specific -> 0.01 1,2-Diacylglycerol, yeast-specific + 0.01 Inositol phosphorylceramide, ceramide-3 (24C), yeast-specific  (cytosol)
   Genes: AUR1

17. Inositol phosphorylceramide  ceramide 3  24C  phospholipase C
   H2O + 0.01 Inositol phosphorylceramide, ceramide-3 (24C), yeast-specific -> Ceramide-3 (Phytosphingosine:n-C24:0OH) + H+ + 1D-myo-Inositol 1-phosphate  (cytosol)
   Genes: ISC1

18. Mannose inositol phosphorylceramide synthase  ceramide 3  24C   yeast specific
   GDP-D-mannose + 0.01 Inositol phosphorylceramide, ceramide-3 (24C), yeast-specific -> GDP + H+ + 0.01 mannose-inositol phosphorylceramide, ceramide-3 (24C), yeast-specific  (cytosol)
   Genes: (CSG2 and SUR1) or (CSG2 and CSH1)

19. Mannose  inositol P 2 ceramide synthase  ceramide 3  24C   yeast specific
   0.01 mannose-inositol phosphorylceramide, ceramide-3 (24C), yeast-specific + 0.01 phosphatidyl-1D-myo-inositol, yeast-specific -> 0.01 1,2-Diacylglycerol, yeast-specific + 0.01 mannose-(inositol-P)2-ceramide, ceramide-3 (24C), yeast-specific  (cytosol)
   Genes: IPT1

20. Mannose  inositol P 2 ceramide  ceramide 3  24C  phospholipase C
   H2O + 0.01 mannose-(inositol-P)2-ceramide, ceramide-3 (24C), yeast-specific -> Ceramide-3 (Phytosphingosine:n-C24:0OH) + H+ + Mannose-(inositol-P)2  (cytosol)
   Genes: ISC1

21. Mannose inositol phosphorylceramide  ceramide 3  24C  phospholipase C
   H2O + 0.01 mannose-inositol phosphorylceramide, ceramide-3 (24C), yeast-specific -> Ceramide-3 (Phytosphingosine:n-C24:0OH) + H+ + mannose-1D-myo-Inositol 1-phosphate  (cytosol)
   Genes: ISC1

22. Inositol phosphorylceramide synthase  ceramide 2  24C   yeast specific
   Ceramide-2 (Phytosphingosine:n-C24:0) + 0.01 phosphatidyl-1D-myo-inositol, yeast-specific -> 0.01 1,2-Diacylglycerol, yeast-specific + 0.01 Inositol phosphorylceramide, ceramide-2 (24C), yeast-specific  (cytosol)
   Genes: AUR1

23. Inositol phosphorylceramide  ceramide 2  24C  phospholipase C
   H2O + 0.01 Inositol phosphorylceramide, ceramide-2 (24C), yeast-specific -> Ceramide-2 (Phytosphingosine:n-C24:0) + H+ + 1D-myo-Inositol 1-phosphate  (cytosol)
   Genes: ISC1

24. Mannose inositol phosphorylceramide synthase  ceramide 2  24C   yeast specific
   GDP-D-mannose + 0.01 Inositol phosphorylceramide, ceramide-2 (24C), yeast-specific -> GDP + H+ + 0.01 mannose-inositol phosphorylceramide, ceramide-2 (24C), yeast-specific  (cytosol)
   Genes: (CSG2 and SUR1) or (CSG2 and CSH1)

25. Mannose  inositol P 2 ceramide synthase  ceramide 2  26C   yeast specific
   0.01 mannose-inositol phosphorylceramide, ceramide-2 (24C), yeast-specific + 0.01 phosphatidyl-1D-myo-inositol, yeast-specific -> 0.01 1,2-Diacylglycerol, yeast-specific + 0.01 mannose-(inositol-P)2-ceramide, ceramide-2 (24C), yeast-specific  (cytosol)
   Genes: IPT1

26. Mannose  inositol P 2 ceramide  ceramide 2  24C  phospholipase C
   H2O + 0.01 mannose-(inositol-P)2-ceramide, ceramide-2 (24C), yeast-specific -> Ceramide-2 (Phytosphingosine:n-C24:0) + H+ + Mannose-(inositol-P)2  (cytosol)
   Genes: ISC1

27. Mannose inositol phosphorylceramide  ceramide 2  24C  phospholipase C
   H2O + 0.01 mannose-inositol phosphorylceramide, ceramide-2 (24C), yeast-specific -> Ceramide-2 (Phytosphingosine:n-C24:0) + H+ + mannose-1D-myo-Inositol 1-phosphate  (cytosol)
   Genes: ISC1

28. CERS2'24
   Ceramide-1 (Sphinganine:n-C24:0) + H+ + NADPH + O2 -> Ceramide-2' (Sphinganine:n-C24:0OH) + H2O + NADP+  (cytosol)
   Genes: SCS7

29. Inositol phosphorylceramide synthase  ceramide 1  24C   yeast specific
   Ceramide-1 (Sphinganine:n-C24:0) + 0.01 phosphatidyl-1D-myo-inositol, yeast-specific -> 0.01 1,2-Diacylglycerol, yeast-specific + 0.01 Inositol phosphorylceramide, ceramide-1 (24C), yeast-specific  (cytosol)
   Genes: AUR1

30. Inositol phosphorylceramide  ceramide 1  24C  phospholipase C
   H2O + 0.01 Inositol phosphorylceramide, ceramide-1 (24C), yeast-specific -> Ceramide-1 (Sphinganine:n-C24:0) + H+ + 1D-myo-Inositol 1-phosphate  (cytosol)
   Genes: ISC1

31. Mannose inositiol phophorylceramide synthase  ceramide 1  24C   yeast specific
   GDP-D-mannose + 0.01 Inositol phosphorylceramide, ceramide-1 (24C), yeast-specific -> GDP + H+ + 0.01 mannose-inositol phosphorylceramide, ceramide-1 (24C), yeast-specific  (cytosol)
   Genes: (CSG2 and SUR1) or (CSG2 and CSH1)

32. Mannose  inositol P 2 ceramide synthase  ceramide 1  24C   yeast specific
   0.01 mannose-inositol phosphorylceramide, ceramide-1 (24C), yeast-specific + 0.01 phosphatidyl-1D-myo-inositol, yeast-specific -> 0.01 1,2-Diacylglycerol, yeast-specific + 0.01 mannose-(inositol-P)2-ceramide, ceramide-1 (24C), yeast-specific  (cytosol)
   Genes: IPT1

33. Mannose  inositol P 2 ceramide  ceramide 1  24C  phospholipase C
   H2O + 0.01 mannose-(inositol-P)2-ceramide, ceramide-1 (24C), yeast-specific -> Ceramide-1 (Sphinganine:n-C24:0) + H+ + Mannose-(inositol-P)2  (cytosol)
   Genes: ISC1

34. Mannose inositol phosphorylceramide  ceramide 1  24C  phospholipase C
   H2O + 0.01 mannose-inositol phosphorylceramide, ceramide-1 (24C), yeast-specific -> Ceramide-1 (Sphinganine:n-C24:0) + H+ + mannose-1D-myo-Inositol 1-phosphate  (cytosol)
   Genes: ISC1

35. Ceramide 1 synthase  26C
   Hexacosanoyl-CoA (n-C26:0CoA) + Sphinganine -> Ceramide-1 (Sphinganine:n-C26:0) + CoA + H+  (cytosol)
   Genes: LAC1 or LAG1

36. Ceramide 1 hydroxylase  26C
   Ceramide-1 (Sphinganine:n-C26:0) + H+ + NADPH + O2 -> Ceramide-2 (Phytosphingosine:n-C26:0) + H2O + NADP+  (cytosol)
   Genes: SUR2

37. Ceramide 3 synthase  26C
   Ceramide-2 (Phytosphingosine:n-C26:0) + H+ + NADPH + O2 -> Ceramide-3 (Phytosphingosine:n-C26:0OH) + H2O + NADP+  (cytosol)
   Genes: SCS7

38. Inositol phosphorylceramide synthase  ceramide 3  26C   yeast specific
   Ceramide-3 (Phytosphingosine:n-C26:0OH) + 0.01 phosphatidyl-1D-myo-inositol, yeast-specific -> 0.01 1,2-Diacylglycerol, yeast-specific + 0.01 Inositol phosphorylceramide, ceramide-3 (26C), yeast-specific  (cytosol)
   Genes: AUR1

39. Inositol phosphorylceramide  ceramide 3  26C  phospholipase C
   H2O + 0.01 Inositol phosphorylceramide, ceramide-3 (26C), yeast-specific -> Ceramide-3 (Phytosphingosine:n-C26:0OH) + H+ + 1D-myo-Inositol 1-phosphate  (cytosol)
   Genes: ISC1

40. Mannose inositol phosphorylceramide synthase  ceramide 3  26C   yeast specific
   GDP-D-mannose + 0.01 Inositol phosphorylceramide, ceramide-3 (26C), yeast-specific -> GDP + H+ + 0.01 mannose-inositol phosphorylceramide, ceramide-3 (26C)  (cytosol)
   Genes: (CSG2 and SUR1) or (CSG2 and CSH1)

41. Mannose  inositol P 2 ceramide synthase  ceramide 3  26C   yeast specific
   0.01 mannose-inositol phosphorylceramide, ceramide-3 (26C) + 0.01 phosphatidyl-1D-myo-inositol, yeast-specific -> 0.01 1,2-Diacylglycerol, yeast-specific + 0.01 mannose-(inositol-P)2-ceramide, ceramide-3 (26C), yeast-specific  (cytosol)
   Genes: IPT1

42. Mannose  inositol P 2 ceramide  ceramide 3  26C  phospholipase C
   H2O + 0.01 mannose-(inositol-P)2-ceramide, ceramide-3 (26C), yeast-specific -> Ceramide-3 (Phytosphingosine:n-C26:0OH) + H+ + Mannose-(inositol-P)2  (cytosol)
   Genes: ISC1

43. Mannose inositol phosphorylceramide  ceramide 3  26C  phospholipase C
   H2O + 0.01 mannose-inositol phosphorylceramide, ceramide-3 (26C) -> Ceramide-3 (Phytosphingosine:n-C26:0OH) + H+ + mannose-1D-myo-Inositol 1-phosphate  (cytosol)
   Genes: ISC1

44. Inositol phosphoryceramide synthase  ceramide 2  26C   yeast specific
   Ceramide-2 (Phytosphingosine:n-C26:0) + 0.01 phosphatidyl-1D-myo-inositol, yeast-specific -> 0.01 1,2-Diacylglycerol, yeast-specific + 0.01 Inositol phosphorylceramide, ceramide-2 (26C), yeast-specific  (cytosol)
   Genes: AUR1

45. Inositol phosphorylceramide  ceramide 2  26C  phospholipase C
   H2O + 0.01 Inositol phosphorylceramide, ceramide-2 (26C), yeast-specific -> Ceramide-2 (Phytosphingosine:n-C26:0) + H+ + 1D-myo-Inositol 1-phosphate  (cytosol)
   Genes: ISC1

46. Mannose inositol phosphorylceramide synthase  ceramide 2  26C   yeast specific
   GDP-D-mannose + 0.01 Inositol phosphorylceramide, ceramide-2 (26C), yeast-specific -> GDP + H+ + 0.01 mannose-inositol phosphorylceramide, ceramide-2 (26C), yeast-specific  (cytosol)
   Genes: (CSG2 and SUR1) or (CSG2 and CSH1)

47. Mannose  inositol P 2 ceramide synthase  ceramide 2  24C   yeast specific
   0.01 mannose-inositol phosphorylceramide, ceramide-2 (26C), yeast-specific + 0.01 phosphatidyl-1D-myo-inositol, yeast-specific -> 0.01 1,2-Diacylglycerol, yeast-specific + 0.01 mannose-(inositol-P)2-ceramide, ceramide-2 (26C), yeast-specific  (cytosol)
   Genes: IPT1

48. Mannose  inositol P 2 ceramide  ceramide 2  26C  phospholipase C
   H2O + 0.01 mannose-(inositol-P)2-ceramide, ceramide-2 (26C), yeast-specific -> Ceramide-2 (Phytosphingosine:n-C26:0) + H+ + Mannose-(inositol-P)2  (cytosol)
   Genes: ISC1

49. Mannose inositol phosphorylceramide  ceramide 2  26C  phospholipase C
   H2O + 0.01 mannose-inositol phosphorylceramide, ceramide-2 (26C), yeast-specific -> Ceramide-2 (Phytosphingosine:n-C26:0) + H+ + mannose-1D-myo-Inositol 1-phosphate  (cytosol)
   Genes: ISC1

50. CERS2'26
   Ceramide-1 (Sphinganine:n-C26:0) + H+ + NADPH + O2 -> Ceramide-2' (Sphinganine:n-C26:0OH) + H2O + NADP+  (cytosol)
   Genes: SCS7

51. Inositol phosphorylceramide synthase  ceramide 1  26C   yeast specific
   Ceramide-1 (Sphinganine:n-C26:0) + 0.01 phosphatidyl-1D-myo-inositol, yeast-specific -> 0.01 1,2-Diacylglycerol, yeast-specific + 0.01 Inositol phosphorylceramide, ceramide-1 (26C), yeast-specific  (cytosol)
   Genes: AUR1

52. Inositol phosphorylceramide  ceramide 1  26C  phospholipase C
   H2O + 0.01 Inositol phosphorylceramide, ceramide-1 (26C), yeast-specific -> Ceramide-1 (Sphinganine:n-C26:0) + H+ + 1D-myo-Inositol 1-phosphate  (cytosol)
   Genes: ISC1

53. Mannose inositol phosphorylceramide synthase  ceramide 1  26C   yeast specific
   GDP-D-mannose + 0.01 Inositol phosphorylceramide, ceramide-1 (26C), yeast-specific -> GDP + H+ + 0.01 mannose-inositol phosphorylceramide, ceramide-1 (26C), yeast-specific  (cytosol)
   Genes: (CSG2 and SUR1) or (CSG2 and CSH1)

54. Mannose  inositol P 2 ceramide synthase  ceramide 1  26C   yeast specific
   0.01 mannose-inositol phosphorylceramide, ceramide-1 (26C), yeast-specific + 0.01 phosphatidyl-1D-myo-inositol, yeast-specific -> 0.01 1,2-Diacylglycerol, yeast-specific + 0.01 mannose-(inositol-P)2-ceramide, ceramide-1 (26C), yeast-specific  (cytosol)
   Genes: IPT1

55. Mannose  inositol P 2 ceramide  ceramide 1  26C  phospholipase C
   H2O + 0.01 mannose-(inositol-P)2-ceramide, ceramide-1 (26C), yeast-specific -> Ceramide-1 (Sphinganine:n-C26:0) + H+ + Mannose-(inositol-P)2  (cytosol)
   Genes: ISC1

56. Mannose inositol phosphorylceramide  ceramide 1  26C  phospholipase C
   H2O + 0.01 mannose-inositol phosphorylceramide, ceramide-1 (26C), yeast-specific -> Ceramide-1 (Sphinganine:n-C26:0) + H+ + mannose-1D-myo-Inositol 1-phosphate  (cytosol)
   Genes: ISC1

57. Phytosphingosine synthesis, EC 1.14.13.169
   H+ + NADPH + O2 + Sphinganine -> H2O + NADP+ + Phytosphingosine  (cytosol)
   Genes: SUR2

58. Ceramide 2 synthase  24C
   Phytosphingosine + tetracosanoyl-CoA (n-C24:0CoA) -> Ceramide-2 (Phytosphingosine:n-C24:0) + CoA + H+  (cytosol)
   Genes: LAC1 or LAG1

59. Ceramide 2 synthase  26C
   Hexacosanoyl-CoA (n-C26:0CoA) + Phytosphingosine -> Ceramide-2 (Phytosphingosine:n-C26:0) + CoA + H+  (cytosol)
   Genes: LAC1 or LAG1

60. Sphingolipid long chain base kinase  phytosphingosine, EC 2.7.1.91
   ATP + Phytosphingosine -> ADP + H+ + Phytosphingosine 1-phosphate  (cytosol)
   Genes: LCB4 or LCB5

61. Phytosphingosine phosphate lyase, EC 4.1.2.27
   Phytosphingosine 1-phosphate -> 2-Hydroxy-hexadecanal + Ethanolamine phosphate  (cytosol)
   Genes: DPL1

62. Sphingolipid long chain base kinase  sphinganine, EC 2.7.1.91
   ATP + Sphinganine -> ADP + H+ + Sphinganine 1-phosphate  (cytosol)
   Genes: LCB5 or LCB4

63. Sphinganine phosphate lyase, EC 4.1.2.27
   Sphinganine 1-phosphate -> Ethanolamine phosphate + Hexadecanal  (cytosol)
   Genes: DPL1